TRANSPORT, EXTRACELLULAR in an organism or community that the file does not name (part 3 of 6)
Subsystem of reduced_model_S23 (LewisLabUCSD/iCHO3K), a genome-scale metabolic model of an organism or community that the file does not name. It holds 940 reactions and 198 genes.

reaction | equation | compartment | EC | gene rule | PMID
Y+LAT2 Utilized transport | l-citrulline [cytosol] + sodium [extracellular space] + l-glutamine [extracellular space] → l-glutamine [cytosol] + sodium [cytosol] + l-citrulline [extracellular space] | several | - | Slc7a6 and Slc3a2 | -
Amino Acid-Polyamine-Organocation (APC) TCDB:2.A.3.8.15 | l-methionine [cytosol] + l-citrulline [extracellular space] → l-citrulline [cytosol] + l-methionine [extracellular space] | several | - | (Slc7a6 or Slc7a9) and Slc3a2 | -
Y+LAT2 Utilized transport | l-citrulline [cytosol] + sodium [extracellular space] + l-serine [extracellular space] → l-serine [cytosol] + sodium [cytosol] + l-citrulline [extracellular space] | several | - | Slc7a6 and Slc3a2 | -
Amino Acid-Polyamine-Organocation (APC) TCDB:2.A.3.8.15 | l-tryptophan [cytosol] + l-citrulline [extracellular space] → l-citrulline [cytosol] + l-tryptophan [extracellular space] | several | - | (Slc7a6 or Slc7a9) and Slc3a2 | -
Y+LAT2 Utilized transport | l-citrulline [cytosol] + sodium [extracellular space] + l-methionine [extracellular space] → l-methionine [cytosol] + sodium [cytosol] + l-citrulline [extracellular space] | several | - | Slc7a6 and Slc3a2 | -
Amino Acid-Polyamine-Organocation (APC) TCDB:2.A.3.8.15 | l-phenylalanine [cytosol] + l-citrulline [extracellular space] → l-citrulline [cytosol] + l-phenylalanine [extracellular space] | several | - | (Slc7a6 or Slc7a9) and Slc3a2 | -
Y+LAT2 Utilized transport | l-citrulline [cytosol] + sodium [extracellular space] + l-tryptophan [extracellular space] → l-tryptophan [cytosol] + sodium [cytosol] + l-citrulline [extracellular space] | several | - | Slc7a6 and Slc3a2 | -
Amino Acid-Polyamine-Organocation (APC) TCDB:2.A.3.8.15 | l-tyrosine [cytosol] + l-citrulline [extracellular space] → l-citrulline [cytosol] + l-tyrosine [extracellular space] | several | - | (Slc7a6 or Slc7a9) and Slc3a2 | -
Y+LAT2 Utilized transport | l-citrulline [cytosol] + sodium [extracellular space] + l-phenylalanine [extracellular space] → l-phenylalanine [cytosol] + sodium [cytosol] + l-citrulline [extracellular space] | several | - | Slc7a6 and Slc3a2 | -
Amino Acid-Polyamine-Organocation (APC) TCDB:2.A.3.8.15 | l-cysteine [cytosol] + l-citrulline [extracellular space] → l-citrulline [cytosol] + l-cysteine [extracellular space] | several | - | (Slc7a6 or Slc7a9) and Slc3a2 | -
Y+LAT2 Utilized transport | l-citrulline [cytosol] + sodium [extracellular space] + l-tyrosine [extracellular space] → l-tyrosine [cytosol] + sodium [cytosol] + l-citrulline [extracellular space] | several | - | Slc7a6 and Slc3a2 | -
Amino Acid-Polyamine-Organocation (APC) TCDB:2.A.3.8.15 | l-leucine [cytosol] + l-citrulline [extracellular space] → l-citrulline [cytosol] + l-leucine [extracellular space] | several | - | (Slc7a6 or Slc7a9) and Slc3a2 | -
Y+LAT2 Utilized transport | l-citrulline [cytosol] + l-cysteine [extracellular space] + sodium [extracellular space] → l-cysteine [cytosol] + sodium [cytosol] + l-citrulline [extracellular space] | several | - | Slc7a6 and Slc3a2 | -
Amino Acid-Polyamine-Organocation (APC) TCDB:2.A.3.8.15 | l-proline [cytosol] + l-citrulline [extracellular space] → l-citrulline [cytosol] + l-proline [extracellular space] | several | - | (Slc7a6 or Slc7a9) and Slc3a2 | -
Y+LAT2 Utilized transport | l-citrulline [cytosol] + l-leucine [extracellular space] + sodium [extracellular space] → l-leucine [cytosol] + sodium [cytosol] + l-citrulline [extracellular space] | several | - | Slc7a6 and Slc3a2 | -
Amino Acid-Polyamine-Organocation (APC) TCDB:2.A.3.8.15 | l-valine [cytosol] + l-citrulline [extracellular space] → l-citrulline [cytosol] + l-valine [extracellular space] | several | - | (Slc7a6 or Slc7a9) and Slc3a2 | -
Y+LAT2 Utilized transport | l-citrulline [cytosol] + sodium [extracellular space] + l-proline [extracellular space] → l-proline [cytosol] + sodium [cytosol] + l-citrulline [extracellular space] | several | - | Slc7a6 and Slc3a2 | -
Amino Acid-Polyamine-Organocation (APC) TCDB:2.A.3.8.15 | l-threonine [cytosol] + l-citrulline [extracellular space] → l-citrulline [cytosol] + l-threonine [extracellular space] | several | - | (Slc7a6 or Slc7a9) and Slc3a2 | -
Y+LAT2 Utilized transport | l-citrulline [cytosol] + sodium [extracellular space] + l-valine [extracellular space] → l-valine [cytosol] + sodium [cytosol] + l-citrulline [extracellular space] | several | - | Slc7a6 and Slc3a2 | -
Amino Acid-Polyamine-Organocation (APC) TCDB:2.A.3.8.15 | l-homoserine [cytosol] + l-citrulline [extracellular space] → l-citrulline [cytosol] + l-homoserine [extracellular space] | several | - | (Slc7a6 or Slc7a9) and Slc3a2 | -
Y+LAT2 Utilized transport | l-citrulline [cytosol] + sodium [extracellular space] + l-threonine [extracellular space] → l-threonine [cytosol] + sodium [cytosol] + l-citrulline [extracellular space] | several | - | Slc7a6 and Slc3a2 | -
Amino Acid-Polyamine-Organocation (APC) TCDB:2.A.3.8.15 | l-isoleucine [cytosol] + l-citrulline [extracellular space] → l-citrulline [cytosol] + l-isoleucine [extracellular space] | several | - | (Slc7a6 or Slc7a9) and Slc3a2 | -
Y+LAT2 Utilized transport | l-citrulline [cytosol] + sodium [extracellular space] + l-homoserine [extracellular space] → l-homoserine [cytosol] + sodium [cytosol] + l-citrulline [extracellular space] | several | - | Slc7a6 and Slc3a2 | -
Amino Acid-Polyamine-Organocation (APC) TCDB:2.A.3.8.1 | l-homoserine [cytosol] + glycine [extracellular space] ⇌ glycine [cytosol] + l-homoserine [extracellular space] | several | - | Slc7a5 | -
Amino Acid-Polyamine-Organocation (APC) TCDB:2.A.3.8.1 | l-methionine [cytosol] + glycine [extracellular space] ⇌ glycine [cytosol] + l-methionine [extracellular space] | several | - | Slc7a5 | -
Amino Acid-Polyamine-Organocation (APC) TCDB:2.A.3.8.1 | l-tryptophan [cytosol] + glycine [extracellular space] ⇌ glycine [cytosol] + l-tryptophan [extracellular space] | several | - | Slc7a5 | -
Amino Acid-Polyamine-Organocation (APC) TCDB:2.A.3.8.1 | l-tyrosine [cytosol] + glycine [extracellular space] ⇌ glycine [cytosol] + l-tyrosine [extracellular space] | several | - | Slc7a5 | -
Amino Acid-Polyamine-Organocation (APC) TCDB:2.A.3.8.1 | l-leucine [cytosol] + glycine [extracellular space] ⇌ glycine [cytosol] + l-leucine [extracellular space] | several | - | Slc7a5 | -
Amino Acid-Polyamine-Organocation (APC) TCDB:2.A.3.8.1 | l-proline [cytosol] + glycine [extracellular space] ⇌ glycine [cytosol] + l-proline [extracellular space] | several | - | Slc7a5 | -
Amino Acid-Polyamine-Organocation (APC) TCDB:2.A.3.8.1 | l-valine [cytosol] + glycine [extracellular space] ⇌ glycine [cytosol] + l-valine [extracellular space] | several | - | Slc7a5 | -
Amino Acid-Polyamine-Organocation (APC) TCDB:2.A.3.8.1 | l-isoleucine [cytosol] + glycine [extracellular space] ⇌ glycine [cytosol] + l-isoleucine [extracellular space] | several | - | Slc7a5 | -
Y+LAT2 Utilized transport | glycine [cytosol] + sodium [extracellular space] + l-glutamine [extracellular space] → l-glutamine [cytosol] + glycine [extracellular space] + sodium [cytosol] | several | - | Slc7a6 and Slc3a2 | -
L-cysteine/L-glutamine Na-dependent exchange (Cys-L in) | l-glutamine [cytosol] + l-cysteine [extracellular space] + sodium [extracellular space] → l-cysteine [cytosol] + sodium [cytosol] + l-glutamine [extracellular space] | several | - | Slc1a5 | -
L-cysteine/L-glutamine Na-dependent exchange (Gln-L in) | l-cysteine [cytosol] + sodium [extracellular space] + l-glutamine [extracellular space] → l-glutamine [cytosol] + l-cysteine [extracellular space] + sodium [cytosol] | several | - | Slc1a5 | -
L-serine/L-cysteine Na-dependent exchange (Cys-L in) | l-serine [cytosol] + l-cysteine [extracellular space] + sodium [extracellular space] → l-cysteine [cytosol] + sodium [cytosol] + l-serine [extracellular space] | several | - | Slc1a5 | -
L-serine/L-cysteine Na-dependent exchange (Ser-L in) | l-cysteine [cytosol] + sodium [extracellular space] + l-serine [extracellular space] → l-serine [cytosol] + l-cysteine [extracellular space] + sodium [cytosol] | several | - | Slc1a5 | -
L-cysteine/L-threonine Na-dependent exchange (Cys-L in) | l-threonine [cytosol] + l-cysteine [extracellular space] + sodium [extracellular space] → l-cysteine [cytosol] + sodium [cytosol] + l-threonine [extracellular space] | several | - | Slc1a5 | -
L-cysteine/L-threonine Na-dependent exchange (Thr-L in) | l-cysteine [cytosol] + sodium [extracellular space] + l-threonine [extracellular space] → l-threonine [cytosol] + l-cysteine [extracellular space] + sodium [cytosol] | several | - | Slc1a5 | -
Amino Acid-Polyamine-Organocation (APC) TCDB:2.A.3.8.1 | l-cysteine [cytosol] + l-serine [extracellular space] ⇌ l-serine [cytosol] + l-cysteine [extracellular space] | several | - | Slc7a5 | -
Amino Acid-Polyamine-Organocation (APC) TCDB:2.A.3.8.1 | l-cysteine [cytosol] + l-tryptophan [extracellular space] ⇌ l-tryptophan [cytosol] + l-cysteine [extracellular space] | several | - | Slc7a5 | -
Amino Acid-Polyamine-Organocation (Apc) Tcdb:2.A.3.8.1 | l-cysteine [cytosol] + l-phenylalanine [extracellular space] ⇌ l-phenylalanine [cytosol] + l-cysteine [extracellular space] | several | - | Slc7a5 | -
Amino Acid-Polyamine-Organocation (APC) TCDB:2.A.3.8.1 | l-cysteine [cytosol] + l-tyrosine [extracellular space] ⇌ l-tyrosine [cytosol] + l-cysteine [extracellular space] | several | - | Slc7a5 | -
Amino Acid-Polyamine-Organocation (APC) TCDB:2.A.3.8.1 | l-leucine [cytosol] + l-cysteine [extracellular space] ⇌ l-cysteine [cytosol] + l-leucine [extracellular space] | several | - | Slc7a5 and Slc3a2 | -
Amino Acid-Polyamine-Organocation (APC) TCDB:2.A.3.8.1 | l-proline [cytosol] + l-cysteine [extracellular space] ⇌ l-cysteine [cytosol] + l-proline [extracellular space] | several | - | Slc7a5 and Slc3a2 | -
Amino Acid-Polyamine-Organocation (APC) TCDB:2.A.3.8.1 | l-valine [cytosol] + l-cysteine [extracellular space] ⇌ l-cysteine [cytosol] + l-valine [extracellular space] | several | - | Slc7a5 and Slc3a2 | -
Amino Acid-Polyamine-Organocation (APC) TCDB:2.A.3.8.1 | l-threonine [cytosol] + l-cysteine [extracellular space] ⇌ l-cysteine [cytosol] + l-threonine [extracellular space] | several | - | Slc7a5 and Slc3a2 | -
Amino Acid-Polyamine-Organocation (APC) TCDB:2.A.3.8.1 | l-homoserine [cytosol] + l-cysteine [extracellular space] ⇌ l-cysteine [cytosol] + l-homoserine [extracellular space] | several | - | Slc7a5 and Slc3a2 | -
Amino Acid-Polyamine-Organocation (APC) TCDB:2.A.3.8.1 | l-isoleucine [cytosol] + l-cysteine [extracellular space] ⇌ l-cysteine [cytosol] + l-isoleucine [extracellular space] | several | - | Slc7a5 and Slc3a2 | -
Y+LAT2 Utilized transport | l-cysteine [cytosol] + glycine [extracellular space] + sodium [extracellular space] → glycine [cytosol] + l-cysteine [extracellular space] + sodium [cytosol] | several | - | Slc7a6 and Slc3a2 | -
Y+LAT2 Utilized transport | glycine [cytosol] + l-cysteine [extracellular space] + sodium [extracellular space] → l-cysteine [cytosol] + glycine [extracellular space] + sodium [cytosol] | several | - | Slc7a6 and Slc3a2 | -
Y+LAT2 Utilized transport | l-cysteine [cytosol] + sodium [extracellular space] + l-methionine [extracellular space] → l-methionine [cytosol] + l-cysteine [extracellular space] + sodium [cytosol] | several | - | Slc7a6 and Slc3a2 | -
Y+LAT2 Utilized transport | l-methionine [cytosol] + l-cysteine [extracellular space] + sodium [extracellular space] → l-cysteine [cytosol] + sodium [cytosol] + l-methionine [extracellular space] | several | - | Slc7a6 and Slc3a2 | -
Y+LAT2 Utilized transport | l-cysteine [cytosol] + sodium [extracellular space] + l-tryptophan [extracellular space] → l-tryptophan [cytosol] + l-cysteine [extracellular space] + sodium [cytosol] | several | - | Slc7a6 and Slc3a2 | -
Y+LAT2 Utilized transport | l-tryptophan [cytosol] + l-cysteine [extracellular space] + sodium [extracellular space] → l-cysteine [cytosol] + sodium [cytosol] + l-tryptophan [extracellular space] | several | - | Slc7a6 and Slc3a2 | -
Y+LAT2 Utilized transport | l-cysteine [cytosol] + sodium [extracellular space] + l-phenylalanine [extracellular space] → l-phenylalanine [cytosol] + l-cysteine [extracellular space] + sodium [cytosol] | several | - | Slc7a6 and Slc3a2 | -
Y+LAT2 Utilized transport | l-phenylalanine [cytosol] + l-cysteine [extracellular space] + sodium [extracellular space] → l-cysteine [cytosol] + sodium [cytosol] + l-phenylalanine [extracellular space] | several | - | Slc7a6 and Slc3a2 | -
Y+LAT2 Utilized transport | l-cysteine [cytosol] + sodium [extracellular space] + l-tyrosine [extracellular space] → l-tyrosine [cytosol] + l-cysteine [extracellular space] + sodium [cytosol] | several | - | Slc7a6 and Slc3a2 | -
Y+LAT2 Utilized transport | l-tyrosine [cytosol] + l-cysteine [extracellular space] + sodium [extracellular space] → l-cysteine [cytosol] + sodium [cytosol] + l-tyrosine [extracellular space] | several | - | Slc7a6 and Slc3a2 | -
Y+LAT2 Utilized transport | l-cysteine [cytosol] + l-leucine [extracellular space] + sodium [extracellular space] → l-leucine [cytosol] + l-cysteine [extracellular space] + sodium [cytosol] | several | - | Slc7a6 and Slc3a2 | -
Y+LAT2 Utilized transport | l-leucine [cytosol] + l-cysteine [extracellular space] + sodium [extracellular space] → l-cysteine [cytosol] + l-leucine [extracellular space] + sodium [cytosol] | several | - | Slc7a6 and Slc3a2 | -
Y+LAT2 Utilized transport | l-cysteine [cytosol] + sodium [extracellular space] + l-proline [extracellular space] → l-proline [cytosol] + l-cysteine [extracellular space] + sodium [cytosol] | several | - | Slc7a6 and Slc3a2 | -
Y+LAT2 Utilized transport | l-proline [cytosol] + l-cysteine [extracellular space] + sodium [extracellular space] → l-cysteine [cytosol] + sodium [cytosol] + l-proline [extracellular space] | several | - | Slc7a6 and Slc3a2 | -
Y+LAT2 Utilized transport | l-cysteine [cytosol] + sodium [extracellular space] + l-valine [extracellular space] → l-valine [cytosol] + l-cysteine [extracellular space] + sodium [cytosol] | several | - | Slc7a6 and Slc3a2 | -
Y+LAT2 Utilized transport | l-valine [cytosol] + l-cysteine [extracellular space] + sodium [extracellular space] → l-cysteine [cytosol] + sodium [cytosol] + l-valine [extracellular space] | several | - | Slc7a6 and Slc3a2 | -
Y+LAT2 Utilized transport | l-cysteine [cytosol] + sodium [extracellular space] + l-homoserine [extracellular space] → l-homoserine [cytosol] + l-cysteine [extracellular space] + sodium [cytosol] | several | - | Slc7a6 and Slc3a2 | -
Y+LAT2 Utilized transport | l-homoserine [cytosol] + l-cysteine [extracellular space] + sodium [extracellular space] → l-cysteine [cytosol] + sodium [cytosol] + l-homoserine [extracellular space] | several | - | Slc7a6 and Slc3a2 | -
Y+LAT2 Utilized transport | l-cysteine [cytosol] + sodium [extracellular space] + l-isoleucine [extracellular space] → l-isoleucine [cytosol] + l-cysteine [extracellular space] + sodium [cytosol] | several | - | Slc7a6 and Slc3a2 | -
Y+LAT2 Utilized transport | l-isoleucine [cytosol] + l-cysteine [extracellular space] + sodium [extracellular space] → l-cysteine [cytosol] + sodium [cytosol] + l-isoleucine [extracellular space] | several | - | Slc7a6 and Slc3a2 | -
Amino Acid-Polyamine-Organocation (APC) TCDB:2.A.3.8.15 | l-cysteine [cytosol] + l-lysinium(1+) [extracellular space] → l-lysinium(1+) [cytosol] + l-cysteine [extracellular space] | several | - | (Slc7a6 or Slc7a9) and Slc3a2 | -
Y+LAT2 Utilized transport | l-lysinium(1+) [cytosol] + l-cysteine [extracellular space] + sodium [extracellular space] → l-cysteine [cytosol] + sodium [cytosol] + l-lysinium(1+) [extracellular space] | several | - | Slc7a6 and Slc3a2 | -
Amino Acid-Polyamine-Organocation (APC) TCDB:2.A.3.8.15 | ornithine [extracellular space] + l-cysteine [cytosol] → ornithine [cytosol] + l-cysteine [extracellular space] | several | - | (Slc7a6 or Slc7a9) and Slc3a2 | -
Y+LAT2 Utilized transport | ornithine [cytosol] + l-cysteine [extracellular space] + sodium [extracellular space] → ornithine [extracellular space] + l-cysteine [cytosol] + sodium [cytosol] | several | - | Slc7a6 and Slc3a2 | -
Amino Acid-Polyamine-Organocation (APC) TCDB:2.A.3.8.15 | l-cysteine [cytosol] + l-histidine [extracellular space] → l-histidine [cytosol] + l-cysteine [extracellular space] | several | - | (Slc7a6 or Slc7a9) and Slc3a2 | -
Y+LAT2 Utilized transport | l-histidine [cytosol] + l-cysteine [extracellular space] + sodium [extracellular space] → l-cysteine [cytosol] + sodium [cytosol] + l-histidine [extracellular space] | several | - | Slc7a6 and Slc3a2 | -
Y+LAT2 Utilized transport | ornithine [extracellular space] + l-histidine [cytosol] ⇌ ornithine [cytosol] + l-histidine [extracellular space] | several | - | Slc7a6 and Slc3a2 | -
Amino Acid-Polyamine-Organocation (APC) TCDB:2.A.3.8.15 | glycine [cytosol] + l-histidine [extracellular space] → l-histidine [cytosol] + glycine [extracellular space] | several | - | (Slc7a6 or Slc7a9) and Slc3a2 | -
Y+LAT2 Utilized transport | l-glutamine [cytosol] + glycine [extracellular space] + sodium [extracellular space] → glycine [cytosol] + sodium [cytosol] + l-glutamine [extracellular space] | several | - | Slc7a6 and Slc3a2 | -
L-serine/L-glutamine Na-dependent exchange (Gln-L in) | l-serine [cytosol] + sodium [extracellular space] + l-glutamine [extracellular space] → l-glutamine [cytosol] + sodium [cytosol] + l-serine [extracellular space] | several | - | Slc1a5 | -
L-serine/L-glutamine Na-dependent exchange (Ser-L in) | l-glutamine [cytosol] + sodium [extracellular space] + l-serine [extracellular space] → l-serine [cytosol] + sodium [cytosol] + l-glutamine [extracellular space] | several | - | Slc1a5 | -
L-glutamine transport via sodium symport | sodium [extracellular space] + l-glutamine [extracellular space] → l-glutamine [cytosol] + sodium [cytosol] | several | - | Slc38a1 or Slc38a2 or Slc38a4 | -
L-threonine/L-glutamine Na-dependent exchange (Thr-L in) | l-glutamine [cytosol] + sodium [extracellular space] + l-threonine [extracellular space] → l-threonine [cytosol] + sodium [cytosol] + l-glutamine [extracellular space] | several | - | Slc1a5 | -
L-threonine/L-glutamine Na-dependent exchange (Gln-L in) | l-threonine [cytosol] + sodium [extracellular space] + l-glutamine [extracellular space] → l-glutamine [cytosol] + sodium [cytosol] + l-threonine [extracellular space] | several | - | Slc1a5 | -
Amino Acid-Polyamine-Organocation (APC) TCDB:2.A.3.8.1 | l-methionine [cytosol] + l-glutamine [extracellular space] ⇌ l-glutamine [cytosol] + l-methionine [extracellular space] | several | - | Slc7a5 | -
Amino Acid-Polyamine-Organocation (APC) TCDB:2.A.3.8.1 | l-tryptophan [cytosol] + l-glutamine [extracellular space] ⇌ l-glutamine [cytosol] + l-tryptophan [extracellular space] | several | - | Slc7a5 | -
Amino Acid-Polyamine-Organocation (APC) TCDB:2.A.3.8.1 | l-tyrosine [cytosol] + l-glutamine [extracellular space] ⇌ l-glutamine [cytosol] + l-tyrosine [extracellular space] | several | - | Slc7a5 | -
Amino Acid-Polyamine-Organocation (APC) TCDB:2.A.3.8.1 | l-leucine [cytosol] + l-glutamine [extracellular space] ⇌ l-glutamine [cytosol] + l-leucine [extracellular space] | several | - | Slc7a5 | -
Amino Acid-Polyamine-Organocation (APC) TCDB:2.A.3.8.1 | l-proline [cytosol] + l-glutamine [extracellular space] ⇌ l-glutamine [cytosol] + l-proline [extracellular space] | several | - | Slc7a5 | -
Amino Acid-Polyamine-Organocation (APC) TCDB:2.A.3.8.1 | l-valine [cytosol] + l-glutamine [extracellular space] ⇌ l-glutamine [cytosol] + l-valine [extracellular space] | several | - | Slc7a5 | -
Amino Acid-Polyamine-Organocation (APC) TCDB:2.A.3.8.1 | l-homoserine [cytosol] + l-glutamine [extracellular space] ⇌ l-glutamine [cytosol] + l-homoserine [extracellular space] | several | - | Slc7a5 | -
Amino Acid-Polyamine-Organocation (APC) TCDB:2.A.3.8.1 | l-isoleucine [cytosol] + l-glutamine [extracellular space] ⇌ l-glutamine [cytosol] + l-isoleucine [extracellular space] | several | - | Slc7a5 | -
Y+LAT2 Utilized transport | l-glutamine [cytosol] + sodium [extracellular space] + l-methionine [extracellular space] → l-methionine [cytosol] + sodium [cytosol] + l-glutamine [extracellular space] | several | - | Slc7a6 and Slc3a2 | -
Y+LAT2 Utilized transport | l-methionine [cytosol] + sodium [extracellular space] + l-glutamine [extracellular space] → l-glutamine [cytosol] + sodium [cytosol] + l-methionine [extracellular space] | several | - | Slc7a6 and Slc3a2 | -
Y+LAT2 Utilized transport | l-glutamine [cytosol] + sodium [extracellular space] + l-tryptophan [extracellular space] → l-tryptophan [cytosol] + sodium [cytosol] + l-glutamine [extracellular space] | several | - | Slc7a6 and Slc3a2 | -
Y+LAT2 Utilized transport | l-tryptophan [cytosol] + sodium [extracellular space] + l-glutamine [extracellular space] → l-glutamine [cytosol] + sodium [cytosol] + l-tryptophan [extracellular space] | several | - | Slc7a6 and Slc3a2 | -
Y+LAT2 Utilized transport | l-glutamine [cytosol] + sodium [extracellular space] + l-phenylalanine [extracellular space] → l-phenylalanine [cytosol] + sodium [cytosol] + l-glutamine [extracellular space] | several | - | Slc7a6 and Slc3a2 | -
Y+LAT2 Utilized transport | l-phenylalanine [cytosol] + sodium [extracellular space] + l-glutamine [extracellular space] → l-glutamine [cytosol] + sodium [cytosol] + l-phenylalanine [extracellular space] | several | - | Slc7a6 and Slc3a2 | -
Y+LAT2 Utilized transport | l-glutamine [cytosol] + sodium [extracellular space] + l-tyrosine [extracellular space] → l-tyrosine [cytosol] + sodium [cytosol] + l-glutamine [extracellular space] | several | - | Slc7a6 and Slc3a2 | -
Y+LAT2 Utilized transport | l-tyrosine [cytosol] + sodium [extracellular space] + l-glutamine [extracellular space] → l-glutamine [cytosol] + sodium [cytosol] + l-tyrosine [extracellular space] | several | - | Slc7a6 and Slc3a2 | -
Y+LAT2 Utilized transport | l-glutamine [cytosol] + l-leucine [extracellular space] + sodium [extracellular space] → l-leucine [cytosol] + sodium [cytosol] + l-glutamine [extracellular space] | several | - | Slc7a6 and Slc3a2 | -
Y+LAT2 Utilized transport | l-leucine [cytosol] + sodium [extracellular space] + l-glutamine [extracellular space] → l-glutamine [cytosol] + l-leucine [extracellular space] + sodium [cytosol] | several | - | Slc7a6 and Slc3a2 | -
Y+LAT2 Utilized transport | l-glutamine [cytosol] + sodium [extracellular space] + l-proline [extracellular space] → l-proline [cytosol] + sodium [cytosol] + l-glutamine [extracellular space] | several | - | Slc7a6 and Slc3a2 | -
Y+LAT2 Utilized transport | l-proline [cytosol] + sodium [extracellular space] + l-glutamine [extracellular space] → l-glutamine [cytosol] + sodium [cytosol] + l-proline [extracellular space] | several | - | Slc7a6 and Slc3a2 | -
Y+LAT2 Utilized transport | l-glutamine [cytosol] + sodium [extracellular space] + l-valine [extracellular space] → l-valine [cytosol] + sodium [cytosol] + l-glutamine [extracellular space] | several | - | Slc7a6 and Slc3a2 | -
Y+LAT2 Utilized transport | l-valine [cytosol] + sodium [extracellular space] + l-glutamine [extracellular space] → l-glutamine [cytosol] + sodium [cytosol] + l-valine [extracellular space] | several | - | Slc7a6 and Slc3a2 | -
Y+LAT2 Utilized transport | l-glutamine [cytosol] + sodium [extracellular space] + l-homoserine [extracellular space] → l-homoserine [cytosol] + sodium [cytosol] + l-glutamine [extracellular space] | several | - | Slc7a6 and Slc3a2 | -
Y+LAT2 Utilized transport | l-homoserine [cytosol] + sodium [extracellular space] + l-glutamine [extracellular space] → l-glutamine [cytosol] + sodium [cytosol] + l-homoserine [extracellular space] | several | - | Slc7a6 and Slc3a2 | -
Y+LAT2 Utilized transport | l-glutamine [cytosol] + sodium [extracellular space] + l-isoleucine [extracellular space] → l-isoleucine [cytosol] + sodium [cytosol] + l-glutamine [extracellular space] | several | - | Slc7a6 and Slc3a2 | -
Y+LAT2 Utilized transport | l-isoleucine [cytosol] + sodium [extracellular space] + l-glutamine [extracellular space] → l-glutamine [cytosol] + sodium [cytosol] + l-isoleucine [extracellular space] | several | - | Slc7a6 and Slc3a2 | -
Amino Acid-Polyamine-Organocation (APC) TCDB:2.A.3.8.15 | l-glutamine [cytosol] + l-lysinium(1+) [extracellular space] → l-lysinium(1+) [cytosol] + l-glutamine [extracellular space] | several | - | (Slc7a6 or Slc7a9) and Slc3a2 | -
Y+LAT2 Utilized transport | l-lysinium(1+) [cytosol] + sodium [extracellular space] + l-glutamine [extracellular space] → l-glutamine [cytosol] + sodium [cytosol] + l-lysinium(1+) [extracellular space] | several | - | Slc7a6 and Slc3a2 | -
Amino Acid-Polyamine-Organocation (APC) TCDB:2.A.3.8.15 | l-glutamine [cytosol] + ornithine [extracellular space] → ornithine [cytosol] + l-glutamine [extracellular space] | several | - | (Slc7a6 or Slc7a9) and Slc3a2 | -
Y+LAT2 Utilized transport | ornithine [cytosol] + sodium [extracellular space] + l-glutamine [extracellular space] → l-glutamine [cytosol] + ornithine [extracellular space] + sodium [cytosol] | several | - | Slc7a6 and Slc3a2 | -
Amino Acid-Polyamine-Organocation (APC) TCDB:2.A.3.8.15 | l-glutamine [cytosol] + l-histidine [extracellular space] → l-histidine [cytosol] + l-glutamine [extracellular space] | several | - | (Slc7a6 or Slc7a9) and Slc3a2 | -
Y+LAT2 Utilized transport | l-histidine [cytosol] + sodium [extracellular space] + l-glutamine [extracellular space] → l-glutamine [cytosol] + sodium [cytosol] + l-histidine [extracellular space] | several | - | Slc7a6 and Slc3a2 | -
Amino Acid-Polyamine-Organocation (APC) TCDB:2.A.3.8.15 | l-serine [cytosol] + l-histidine [extracellular space] → l-histidine [cytosol] + l-serine [extracellular space] | several | - | (Slc7a6 or Slc7a9) and Slc3a2 | -
Y+LAT2 Utilized transport | l-histidine [cytosol] + glycine [extracellular space] + sodium [extracellular space] → glycine [cytosol] + sodium [cytosol] + l-histidine [extracellular space] | several | - | Slc7a6 and Slc3a2 | -
Y+LAT2 Utilized transport | glycine [cytosol] + sodium [extracellular space] + l-serine [extracellular space] → l-serine [cytosol] + glycine [extracellular space] + sodium [cytosol] | several | - | Slc7a6 and Slc3a2 | -
Y+LAT2 Utilized transport | l-serine [cytosol] + glycine [extracellular space] + sodium [extracellular space] → glycine [cytosol] + sodium [cytosol] + l-serine [extracellular space] | several | - | Slc7a6 and Slc3a2 | -
Y+LAT2 Utilized transport | glycine [cytosol] + sodium [extracellular space] + l-methionine [extracellular space] → l-methionine [cytosol] + glycine [extracellular space] + sodium [cytosol] | several | - | Slc7a6 and Slc3a2 | -
Y+LAT2 Utilized transport | l-methionine [cytosol] + glycine [extracellular space] + sodium [extracellular space] → glycine [cytosol] + sodium [cytosol] + l-methionine [extracellular space] | several | - | Slc7a6 and Slc3a2 | -
Y+LAT2 Utilized transport | glycine [cytosol] + sodium [extracellular space] + l-tryptophan [extracellular space] → l-tryptophan [cytosol] + glycine [extracellular space] + sodium [cytosol] | several | - | Slc7a6 and Slc3a2 | -
Y+LAT2 Utilized transport | l-tryptophan [cytosol] + glycine [extracellular space] + sodium [extracellular space] → glycine [cytosol] + sodium [cytosol] + l-tryptophan [extracellular space] | several | - | Slc7a6 and Slc3a2 | -
Y+LAT2 Utilized transport | glycine [cytosol] + sodium [extracellular space] + l-phenylalanine [extracellular space] → l-phenylalanine [cytosol] + glycine [extracellular space] + sodium [cytosol] | several | - | Slc7a6 and Slc3a2 | -
Y+LAT2 Utilized transport | l-phenylalanine [cytosol] + glycine [extracellular space] + sodium [extracellular space] → glycine [cytosol] + sodium [cytosol] + l-phenylalanine [extracellular space] | several | - | Slc7a6 and Slc3a2 | -
Y+LAT2 Utilized transport | glycine [cytosol] + sodium [extracellular space] + l-tyrosine [extracellular space] → l-tyrosine [cytosol] + glycine [extracellular space] + sodium [cytosol] | several | - | Slc7a6 and Slc3a2 | -
Y+LAT2 Utilized transport | l-tyrosine [cytosol] + glycine [extracellular space] + sodium [extracellular space] → glycine [cytosol] + sodium [cytosol] + l-tyrosine [extracellular space] | several | - | Slc7a6 and Slc3a2 | -
Y+LAT2 Utilized transport | glycine [cytosol] + l-leucine [extracellular space] + sodium [extracellular space] → l-leucine [cytosol] + glycine [extracellular space] + sodium [cytosol] | several | - | Slc7a6 and Slc3a2 | -
Y+LAT2 Utilized transport | l-leucine [cytosol] + glycine [extracellular space] + sodium [extracellular space] → glycine [cytosol] + l-leucine [extracellular space] + sodium [cytosol] | several | - | Slc7a6 and Slc3a2 | -
Y+LAT2 Utilized transport | glycine [cytosol] + sodium [extracellular space] + l-proline [extracellular space] → l-proline [cytosol] + glycine [extracellular space] + sodium [cytosol] | several | - | Slc7a6 and Slc3a2 | -
Y+LAT2 Utilized transport | l-proline [cytosol] + glycine [extracellular space] + sodium [extracellular space] → glycine [cytosol] + sodium [cytosol] + l-proline [extracellular space] | several | - | Slc7a6 and Slc3a2 | -
Y+LAT2 Utilized transport | glycine [cytosol] + sodium [extracellular space] + l-valine [extracellular space] → l-valine [cytosol] + glycine [extracellular space] + sodium [cytosol] | several | - | Slc7a6 and Slc3a2 | -
Y+LAT2 Utilized transport | l-valine [cytosol] + glycine [extracellular space] + sodium [extracellular space] → glycine [cytosol] + sodium [cytosol] + l-valine [extracellular space] | several | - | Slc7a6 and Slc3a2 | -
Y+LAT2 Utilized transport | glycine [cytosol] + sodium [extracellular space] + l-threonine [extracellular space] → l-threonine [cytosol] + glycine [extracellular space] + sodium [cytosol] | several | - | Slc7a6 and Slc3a2 | -
Y+LAT2 Utilized transport | l-threonine [cytosol] + glycine [extracellular space] + sodium [extracellular space] → glycine [cytosol] + sodium [cytosol] + l-threonine [extracellular space] | several | - | Slc7a6 and Slc3a2 | -
Y+LAT2 Utilized transport | glycine [cytosol] + sodium [extracellular space] + l-homoserine [extracellular space] → l-homoserine [cytosol] + glycine [extracellular space] + sodium [cytosol] | several | - | Slc7a6 and Slc3a2 | -
Y+LAT2 Utilized transport | l-homoserine [cytosol] + glycine [extracellular space] + sodium [extracellular space] → glycine [cytosol] + sodium [cytosol] + l-homoserine [extracellular space] | several | - | Slc7a6 and Slc3a2 | -
Y+LAT2 Utilized transport | glycine [cytosol] + sodium [extracellular space] + l-isoleucine [extracellular space] → l-isoleucine [cytosol] + glycine [extracellular space] + sodium [cytosol] | several | - | Slc7a6 and Slc3a2 | -
Y+LAT2 Utilized transport | l-isoleucine [cytosol] + glycine [extracellular space] + sodium [extracellular space] → glycine [cytosol] + sodium [cytosol] + l-isoleucine [extracellular space] | several | - | Slc7a6 and Slc3a2 | -
Amino Acid-Polyamine-Organocation (APC) TCDB:2.A.3.8.15 | glycine [cytosol] + l-lysinium(1+) [extracellular space] → l-lysinium(1+) [cytosol] + glycine [extracellular space] | several | - | Slc7a6 and Slc3a2 | -
Y+LAT2 Utilized transport | l-lysinium(1+) [cytosol] + glycine [extracellular space] + sodium [extracellular space] → glycine [cytosol] + sodium [cytosol] + l-lysinium(1+) [extracellular space] | several | - | Slc7a6 and Slc3a2 | -
Amino Acid-Polyamine-Organocation (APC) TCDB:2.A.3.8.15 | ornithine [extracellular space] + glycine [cytosol] → ornithine [cytosol] + glycine [extracellular space] | several | - | (Slc7a6 or Slc7a9) and Slc3a2 | -
Y+LAT2 Utilized transport | ornithine [cytosol] + glycine [extracellular space] + sodium [extracellular space] → ornithine [extracellular space] + glycine [cytosol] + sodium [cytosol] | several | - | Slc7a6 and Slc3a2 | -
Y+LAT2 Utilized transport | ornithine [cytosol] + l-lysinium(1+) [extracellular space] ⇌ ornithine [extracellular space] + l-lysinium(1+) [cytosol] | several | - | Slc7a6 and Slc3a2 | -
Y+LAT2 Utilized transport | l-lysinium(1+) [cytosol] + sodium [extracellular space] + l-methionine [extracellular space] → l-methionine [cytosol] + sodium [cytosol] + l-lysinium(1+) [extracellular space] | several | - | Slc7a6 and Slc3a2 | -
Amino Acid-Polyamine-Organocation (APC) TCDB:2.A.3.8.15 | l-serine [cytosol] + l-lysinium(1+) [extracellular space] → l-lysinium(1+) [cytosol] + l-serine [extracellular space] | several | - | (Slc7a6 or Slc7a9) and Slc3a2 | -
Y+LAT2 Utilized transport | l-lysinium(1+) [cytosol] + sodium [extracellular space] + l-tryptophan [extracellular space] → l-tryptophan [cytosol] + sodium [cytosol] + l-lysinium(1+) [extracellular space] | several | - | Slc7a6 and Slc3a2 | -
Amino Acid-Polyamine-Organocation (APC) TCDB:2.A.3.8.15 | l-methionine [cytosol] + l-lysinium(1+) [extracellular space] → l-lysinium(1+) [cytosol] + l-methionine [extracellular space] | several | - | (Slc7a6 or Slc7a9) and Slc3a2 | -
Y+LAT2 Utilized transport | l-lysinium(1+) [cytosol] + sodium [extracellular space] + l-phenylalanine [extracellular space] → l-phenylalanine [cytosol] + sodium [cytosol] + l-lysinium(1+) [extracellular space] | several | - | Slc7a6 and Slc3a2 | -
Amino Acid-Polyamine-Organocation (APC) TCDB:2.A.3.8.15 | l-tryptophan [cytosol] + l-lysinium(1+) [extracellular space] → l-lysinium(1+) [cytosol] + l-tryptophan [extracellular space] | several | - | (Slc7a6 or Slc7a9) and Slc3a2 | -
Y+LAT2 Utilized transport | l-lysinium(1+) [cytosol] + sodium [extracellular space] + l-tyrosine [extracellular space] → l-tyrosine [cytosol] + sodium [cytosol] + l-lysinium(1+) [extracellular space] | several | - | Slc7a6 and Slc3a2 | -
Amino Acid-Polyamine-Organocation (APC) TCDB:2.A.3.8.15 | l-phenylalanine [cytosol] + l-lysinium(1+) [extracellular space] → l-lysinium(1+) [cytosol] + l-phenylalanine [extracellular space] | several | - | (Slc7a6 or Slc7a9) and Slc3a2 | -
Y+LAT2 Utilized transport | l-lysinium(1+) [cytosol] + sodium [extracellular space] + l-proline [extracellular space] → l-proline [cytosol] + sodium [cytosol] + l-lysinium(1+) [extracellular space] | several | - | Slc7a6 and Slc3a2 | -
Amino Acid-Polyamine-Organocation (APC) TCDB:2.A.3.8.15 | l-tyrosine [cytosol] + l-lysinium(1+) [extracellular space] → l-lysinium(1+) [cytosol] + l-tyrosine [extracellular space] | several | - | (Slc7a6 or Slc7a9) and Slc3a2 | -
Y+LAT2 Utilized transport | l-lysinium(1+) [cytosol] + sodium [extracellular space] + l-valine [extracellular space] → l-valine [cytosol] + sodium [cytosol] + l-lysinium(1+) [extracellular space] | several | - | Slc7a6 and Slc3a2 | -
Amino Acid-Polyamine-Organocation (APC) TCDB:2.A.3.8.15 | l-leucine [cytosol] + l-lysinium(1+) [extracellular space] → l-lysinium(1+) [cytosol] + l-leucine [extracellular space] | several | - | (Slc7a6 or Slc7a9) and Slc3a2 | -
transport of L-Isoleucine by LAT1 in association with 4F2hc, across the apical surface of the memebranes and Amino Acid-Polyamine-Organocation (APC) TCDB:2.A.3.8.1 | l-leucine [cytosol] + l-isoleucine [extracellular space] ⇌ l-isoleucine [cytosol] + l-leucine [extracellular space] | several | - | Slc7a5 and Slc3a2 | -